One subsystem of Limosilactobacillus_mucosae_MAG_01_testmultiplegenomes (TheMEMOLab/SalmonMicrobialGenomeAtlas_SMGA), a genome-scale metabolic model of Limosilactobacillus mucosae: 11 reactions and 13 genes.

reaction | equation | compartment | EC | gene rule | PMID
ATP phosphoribosyltransferase | ATP + 5-Phospho-alpha-D-ribose 1-diphosphate → Diphosphate + 1-(5-Phosphoribosyl)-ATP | cytosol | 2.4.2.17 | Limosilactobacillus_mucosae_MAG_01__testmultiplegenomes.RAST.CDS.42 or Limosilactobacillus_mucosae_MAG_01__testmultiplegenomes.RAST.CDS.43 | -
phosphoribosyl-ATP pyrophosphatase | Water + 1-(5-Phosphoribosyl)-ATP → proton + Diphosphate + 1-(5-Phosphoribosyl)-AMP | cytosol | 3.6.1.31 | Limosilactobacillus_mucosae_MAG_01__testmultiplegenomes.RAST.CDS.49 or Limosilactobacillus_mucosae_MAG_01__testmultiplegenomes.RAST.CDS.50 | -
phosphoribosyl-AMP cyclohydrolase | Water + 1-(5-Phosphoribosyl)-AMP → 1-(5-Phosphoribosyl)-5-[(5-phosphoribosylamino)methylideneamino]imidazole-4-carboxamide | cytosol | 3.5.4.19 | Limosilactobacillus_mucosae_MAG_01__testmultiplegenomes.RAST.CDS.49 | -
1-(5-phosphoribosyl)-5-[(5-phosphoribosylamino)methylideneamino)imidazole-4-carboxamide isomerase | 1-(5-Phosphoribosyl)-5-[(5-phosphoribosylamino)methylideneamino]imidazole-4-carboxamide ⇌ 5-[(5-phospho-1-deoxyribulos-1-ylamino)methylideneamino]-1-(5-phosphoribosyl)imidazole-4-carboxamide | cytosol | 5.3.1.16 | Limosilactobacillus_mucosae_MAG_01__testmultiplegenomes.RAST.CDS.47 | -
Imidazole-glycerol-3-phosphate synthase | L-glutamine + 5-[(5-phospho-1-deoxyribulos-1-ylamino)methylideneamino]-1-(5-phosphoribosyl)imidazole-4-carboxamide → 5-Amino-1-(5-Phospho-D-ribosyl)imidazole-4-carboxamide + D-erythro-1-(Imidazol-4-yl)glycerol 3-phosphate + L-glutamate + proton | cytosol | 2.4.2.-, 4.1.3.-, 4.3.2. | Limosilactobacillus_mucosae_MAG_01__testmultiplegenomes.RAST.CDS.46 or Limosilactobacillus_mucosae_MAG_01__testmultiplegenomes.RAST.CDS.48 | -
imidazoleglycerol-phosphate dehydratase | D-erythro-1-(Imidazol-4-yl)glycerol 3-phosphate → Water + 3-(Imidazol-4-yl)-2-oxopropyl phosphate | cytosol | 4.2.1.19 | Limosilactobacillus_mucosae_MAG_01__testmultiplegenomes.RAST.CDS.45 | -
Histidinol-phosphate aminotransferase (EC 2.6.1.9) | 2-Oxoglutarate + L-Histidinol phosphate ⇌ L-glutamate + 3-(Imidazol-4-yl)-2-oxopropyl phosphate | cytosol | 2.6.1.9 | Limosilactobacillus_mucosae_MAG_01__testmultiplegenomes.RAST.CDS.51 | -
histidinol-phosphatase | Water + L-Histidinol phosphate → L-Histidinol + hydrogenphosphate | cytosol | 3.1.3.15 | Limosilactobacillus_mucosae_MAG_01__testmultiplegenomes.RAST.CDS.553 or Limosilactobacillus_mucosae_MAG_01__testmultiplegenomes.RAST.CDS.41 | -
L-histidinol:NAD+ oxidoreductase | L-Histidinol + Nicotinamide adenine dinucleotide ⇌ proton + L-Histidinal + Nicotinamide adenine dinucleotide - reduced | cytosol | - | Limosilactobacillus_mucosae_MAG_01__testmultiplegenomes.RAST.CDS.44 | -
L-histidinal:NAD+ oxidoreductase | Water + L-Histidinal + Nicotinamide adenine dinucleotide → 2 proton + L-histidine + Nicotinamide adenine dinucleotide - reduced | cytosol | - | Limosilactobacillus_mucosae_MAG_01__testmultiplegenomes.RAST.CDS.44 | -
iad[c] amidohydrolase | Water + Indole-3-acetamide → indole-3-acetate + Ammonium | cytosol | - | Limosilactobacillus_mucosae_MAG_01__testmultiplegenomes.RAST.CDS.736 | -

Genes: Limosilactobacillus_mucosae_MAG_01__testmultiplegenomes.RAST.CDS.42, Limosilactobacillus_mucosae_MAG_01__testmultiplegenomes.RAST.CDS.43, Limosilactobacillus_mucosae_MAG_01__testmultiplegenomes.RAST.CDS.44, Limosilactobacillus_mucosae_MAG_01__testmultiplegenomes.RAST.CDS.553, Limosilactobacillus_mucosae_MAG_01__testmultiplegenomes.RAST.CDS.41, Limosilactobacillus_mucosae_MAG_01__testmultiplegenomes.RAST.CDS.51, Limosilactobacillus_mucosae_MAG_01__testmultiplegenomes.RAST.CDS.46, Limosilactobacillus_mucosae_MAG_01__testmultiplegenomes.RAST.CDS.48, Limosilactobacillus_mucosae_MAG_01__testmultiplegenomes.RAST.CDS.45, Limosilactobacillus_mucosae_MAG_01__testmultiplegenomes.RAST.CDS.736, Limosilactobacillus_mucosae_MAG_01__testmultiplegenomes.RAST.CDS.49, Limosilactobacillus_mucosae_MAG_01__testmultiplegenomes.RAST.CDS.50, Limosilactobacillus_mucosae_MAG_01__testmultiplegenomes.RAST.CDS.47

Subsystem: Histidine metabolism